Zeatin biosynthesis in Moraxella catarrhalis (strain RH4)
Subsystem of Path2Models BMID000000141520, a genome-scale metabolic model of Moraxella catarrhalis (strain RH4). It holds 1 reaction and 1 gene.
The model assigns no subsystems; reactions are grouped by the KEGG pathway of their KEGG reaction, so a group may be only a fragment of its pathway. Arrows are two-way because the pipeline did not curate directions.

1. delta2-isopentenyl-diphosphate:tRNA isopentenyltransferase, EC 2.5.1.75, 2.5.1.8
   Dimethylallyl diphosphate + polynucleotide ⇌ diphosphate(3-) + tRNA containing 6-isopentenyladenosine  (intracellular)
   Genes: MCR_0907